# Degradation of aromatic compounds - Rhizobium sp. SRDI969
KEGG pathway rhis01220
Organism: Rhizobium sp. SRDI969 (Prokaryotes > Bacteria > Alphaproteobacteria > Rhizobium)
The steps and any description are KEGG's general ones. This genome's genes are matched to them by orthology.
Only part of this genome's gene assignments is listed here.
Class: Pathway map

## Reactions
* 2-Hydroxy-5-carboxymethylmuconate semialdehyde => 5-Carboxymethyl-2-hydroxymuconate. 2-Hydroxy-5-carboxymethylmuconate semialdehyde + NAD+ + H2O <=> 5-Carboxymethyl-2-hydroxymuconate + NADH + H+ (R04418, EC 1.2.1.60). Catalysed by 5-carboxymethyl-2-hydroxymuconic-semialdehyde dehydrogenase: hpaE (N2A41_32950).
* 2-Oxo-2,3-dihydrofuran-5-acetate => 3-Oxoadipate. 2-Oxo-2,3-dihydrofuran-5-acetate + H2O <=> 3-Oxoadipate (R02991, EC 3.1.1.24). Catalysed by 3-oxoadipate enol-lactonase: pcaD (N2A41_30130).
* 3,4-Dihydroxybenzoate => 3-Carboxy-cis,cis-muconate. 3,4-Dihydroxybenzoate + Oxygen <=> 3-Carboxy-cis,cis-muconate (R01631, EC 1.13.11.3). Catalysed by protocatechuate 3,4-dioxygenase, alpha subunit: pcaG (N2A41_30115); protocatechuate 3,4-dioxygenase, beta subunit: pcaH (N2A41_30120).
* 3-Carboxy-cis,cis-muconate => 2-Carboxy-2,5-dihydro-5-oxofuran-2-acetate. 2-Carboxy-2,5-dihydro-5-oxofuran-2-acetate <=> 3-Carboxy-cis,cis-muconate (R03307, EC 5.5.1.2). Catalysed by 3-carboxy-cis,cis-muconate cycloisomerase: N2A41_30110.
* 2-Carboxy-2,5-dihydro-5-oxofuran-2-acetate => 2-Oxo-2,3-dihydrofuran-5-acetate. 2-Carboxy-2,5-dihydro-5-oxofuran-2-acetate <=> 2-Oxo-2,3-dihydrofuran-5-acetate + CO2 (R03470, EC 4.1.1.44). Catalysed by 4-carboxymuconolactone decarboxylase: pcaC (N2A41_30125).
* 4-Hydroxybenzoate => 3,4-Dihydroxybenzoate. 4-Hydroxybenzoate + Oxygen + NADPH + H+ <=> 3,4-Dihydroxybenzoate + NADP+ + H2O (R01298, EC 1.14.13.2). Catalysed by p-hydroxybenzoate 3-monooxygenase: pobA (N2A41_17640).
* 2-Chloromaleylacetate => 2-Maleylacetate. 2-Chloromaleylacetate + NADH <=> 2-Maleylacetate + NAD+ + Cl- (R05355, EC 1.3.1.32). Catalysed by maleylacetate reductase: N2A41_27085.
* 2-Bromomaleylacetate => 2-Maleylacetate. 2-Bromomaleylacetate + NADH + H+ <=> 2-Maleylacetate + NAD+ + Bromide (R07781, EC 1.3.1.32). Catalysed by maleylacetate reductase: N2A41_27085.
